One subsystem of Path2Models BMID000000140535, a genome-scale metabolic model of Thermotoga maritima (strain ATCC 43589 / MSB8 / DSM 3109 / JCM 10099): 14 reactions and 15 genes.
The model assigns no subsystems; reactions are grouped by the KEGG pathway of their KEGG reaction, so a group may be only a fragment of its pathway. Arrows are two-way because the pipeline did not curate directions.

1. sn-Glycero-3-phosphoethanolamine glycerophosphohydrolase, EC 3.1.4.2, 3.1.4.46
   H2O + sn-glycero-3-phosphoethanolamine zwitterion <-> H(+) + ethanolamine + sn-glycerol 3-phosphate(2-)  (intracellular)
   Genes: TM1621

2. acyl-CoA:sn-glycerol-3-phosphate 1-O-acyltransferase, EC 2.3.1.15
   CoA + 1-acyl-sn-glycerol 3-phosphate <-> acyl-CoA + sn-glycerol 3-phosphate(2-)  (intracellular)
   Genes: TM0149 or TM1447 or MetaCyc_GC6P_150_MONOMER

3. acyl-CoA:1-acyl-sn-glycerol-3-phosphate 2-O-acyltransferase, EC 2.3.1.51
   a 1,2-diacylglycerol-3-phosphate + CoA <-> 1-acyl-sn-glycerol 3-phosphate + acyl-CoA  (intracellular)
   Genes: TM1693 or MetaCyc_GC6P_1741_MONOMER

4. sn-Glycerol-3-phosphate:NAD+ 2-oxidoreductase, EC 1.1.1.261, 1.1.1.8, 1.1.1.94
   H(+) + NADH(2-) + glycerone phosphate <-> sn-glycerol 3-phosphate(2-) + NAD(+)  (intracellular)
   Genes: TM0378

5. sn-Glycerol-3-phosphate:NADP+ 2-oxidoreductase, EC 1.1.1.261, 1.1.1.94
   H(+) + NADPH + glycerone phosphate <-> NADP(+) + sn-glycerol 3-phosphate(2-)  (intracellular)
   Genes: TM0378

6. sn-Glycerol-3-phosphate:(acceptor) 2-oxidoreductase, EC 1.1.5.3, 1.1.99.5
   H(+) + sn-glycerol 3-phosphate(2-) + FAD <-> H(+) + FADH2 + glycerone phosphate  (intracellular)
   Genes: TM1432

7. sn-Glycerol-1-phosphate:NADP 2-oxidoreductase, EC 1.1.1.261
   H(+) + NADPH + glycerone phosphate <-> sn-glycerol 1-phosphate(2-) + NADP(+)  (intracellular)
   Genes: MetaCyc_GC6P_298_MONOMER

8. sn-Glycero-3-phosphocholine glycerophosphohydrolase, EC 3.1.4.2, 3.1.4.46
   H2O + L-alpha-glycerophosphocholine <-> H(+) + sn-glycerol 3-phosphate(2-) + choline  (intracellular)
   Genes: TM1621

9. CDP-diacylglycerol:sn-glycerol-3-phosphate 3-phosphatidyltransferase, EC 2.7.8.5
   H(+) + CMP + 3-(3-sn-phosphatidyl)-sn-glycerol 1-phosphate <-> a CDP-diacylglycerol + sn-glycerol 3-phosphate(2-)  (intracellular)
   Genes: TM1861 or MetaCyc_GC6P_1912_MONOMER

10. CTP:phosphatidate cytidyltransferase, EC 2.7.7.41
   H(+) + diphosphate(3-) + a CDP-diacylglycerol <-> H(+) + a 1,2-diacylglycerol-3-phosphate + CTP(3-)  (intracellular)
   Genes: TM1397 or MetaCyc_GC6P_1434_MONOMER

11. ATP:1,2-diacylglycerol 3-phosphotransferase, EC 2.7.1.107
   H(+) + a 1,2-diacylglycerol-3-phosphate + ADP <-> ATP + 1,2-diacyl-sn-glycerol  (intracellular)
   Genes: TM0407 or MetaCyc_GC6P_422_MONOMER

12. 1,2-diacyl-sn-glycerol 3-phosphate phosphohydrolase, EC 3.1.3.4, 3.1.3.81
   1,2-diacyl-sn-glycerol + phosphate <-> a 1,2-diacylglycerol-3-phosphate + H2O  (intracellular)
   Genes: TM0407

13. CTP:1,2-diacyl-sn-glycerol 3-phosphotransferase, EC 2.7.1.174
   H(+) + a 1,2-diacylglycerol-3-phosphate + CDP <-> 1,2-diacyl-sn-glycerol + CTP(3-)  (intracellular)
   Genes: TM0407

14. Phosphatidylglycerophosphate phosphohydrolase, EC 3.1.3.27
   H2O + 3-(3-sn-phosphatidyl)-sn-glycerol 1-phosphate <-> sn-glycerol 3-phosphate(2-) + phosphate  (intracellular)

Genes: TM1693, MetaCyc_GC6P_1741_MONOMER, TM0149, TM1447, MetaCyc_GC6P_150_MONOMER, TM0407, MetaCyc_GC6P_422_MONOMER, TM1621, TM0378, TM1432, TM1397, MetaCyc_GC6P_1434_MONOMER, TM1861, MetaCyc_GC6P_1912_MONOMER, MetaCyc_GC6P_298_MONOMER

Subsystem: Glycerophospholipid metabolism